One subsystem of AGORA2 Staphylococcus aureus M0494, a genome-scale metabolic model of Staphylococcus aureus M0494, version 2.01: 11 reactions and 11 genes.

- D-Erythrose 4-phosphate + Water + Phosphoenolpyruvate -> 2-Dehydro-3-deoxy-D-arabino-heptonate 7-phosphate + hydrogenphosphate in the cytosol. 3-deoxy-D-arabino-heptulosonate 7-phosphate synthetase (EC 4.1.2.15), encoded by unknown gene and U1C_RS09800 and unknown gene. MetaNetX MNXR1486.
- 2-Dehydro-3-deoxy-D-arabino-heptonate 7-phosphate -> 3-Dehydroquinate + hydrogenphosphate in the cytosol. 3-dehydroquinate synthase (EC 4.2.3.4), encoded by U1C_RS08190. MetaNetX MNXR1594.
- 3-Dehydroquinate -> 3-Dehydroshikimate + Water in the cytosol. 3-dehydroquinate dehydratase, irreversible (EC 4.2.1.10), encoded by U1C_RS05395. MetaNetX MNXR55233.
- 3-Dehydroshikimate + proton + Nicotinamide adenine dinucleotide phosphate - reduced <-> Nicotinamide adenine dinucleotide phosphate + Shikimate in the cytosol. shikimate dehydrogenase (EC 1.1.1.25), encoded by U1C_RS09155. MetaNetX MNXR55917.
- ATP + Shikimate -> ADP + proton + Shikimate 5-phosphate in the cytosol. shikimate kinase (EC 2.7.1.71), encoded by 1157035.3.993_1.peg. MetaNetX MNXR4842.
- Phosphoenolpyruvate + Shikimate 5-phosphate <-> 5-O-(1-Carboxyvinyl)-3-phosphoshikimate + hydrogenphosphate in the cytosol. 3-phosphoshikimate 1-carboxyvinyltransferase (EC 2.5.1.19), encoded by 1157035.3.854_6.peg. MetaNetX MNXR4464.
- 5-O-(1-Carboxyvinyl)-3-phosphoshikimate -> chorismate + hydrogenphosphate in the cytosol. chorismate synthase (EC 4.2.3.5), encoded by 1157035.3.856.peg. MetaNetX MNXR1160.
- chorismate -> Prephenate in the cytosol. chorismate mutase (EC 5.4.99.5), encoded by 1157035.3.1181_10.peg. MetaNetX MNXR1159.
- L-Arogenate + Oxaloacetate <-> L-aspartate + Prephenate in the cytosol. L-arogenate:2-oxoglutarate aminotransferase (EC 2.6.1.57), encoded by 1157035.3.1379_21.peg or 1157035.3.207_17.peg. MetaNetX MNXR8691.
- proton + Prephenate -> Carbon dioxide + Water + keto-phenylpyruvate in the cytosol. prephenate dehydratase (EC 4.2.1.51), encoded by 1157035.3.1358_13.peg. MetaNetX MNXR4404.
- 2-Oxoglutarate + L-phenylalanine <-> L-glutamate + keto-phenylpyruvate in the cytosol. Phenylalanine Transaminase (EC 2.6.1.1, 2.6.1.42, 2.6.1.5, 2.6.1.57, 2.6.1.58, 2.6.1.9), encoded by 1157035.3.1379_21.peg or 1157035.3.207_17.peg. Rhea 25155; KEGG R00694; MetaNetX MNXR102631.

Genes: 1157035.3.1181_10.peg, 1157035.3.856.peg, U1C_RS09800, U1C_RS08190, U1C_RS05395, 1157035.3.1379_21.peg, 1157035.3.207_17.peg, 1157035.3.1358_13.peg, 1157035.3.854_6.peg, U1C_RS09155, 1157035.3.993_1.peg

Subsystem: Phenylalanine metabolism